Butanoate metabolism - Corynebacterium ulcerans 210931
KEGG pathway cuq00650
Organism: Corynebacterium ulcerans 210931 (Prokaryotes > Bacteria > Actinomycetota > Corynebacterium)
Genes are placed on KEGG's reference pathway by orthology. The organism may not use every step.
Class: Metabolism > Carbohydrate metabolism

GABA (gamma-Aminobutyrate) shunt (module M00027, partly present):
(1) L-Glutamate => 4-Aminobutanoate. Reaction R00261. No gene is listed for this step.
(2) 4-Aminobutanoate <=> Succinate semialdehyde. 4-Aminobutanoate + 2-Oxoglutarate <=> Succinate semialdehyde + L-Glutamate (R01648, EC 2.6.1.19). Catalysed by 4-aminobutyrate aminotransferase / (S)-3-amino-2-methylpropionate transaminase / 5-aminovalerate transaminase: gabT (Cul210931_2249).
(3) Succinate semialdehyde => Succinate. Succinate semialdehyde + NAD+ + H2O <=> Succinate + NADH + H+ (R00713, EC 1.2.1.16). Catalysed by succinate-semialdehyde dehydrogenase / glutarate-semialdehyde dehydrogenase: Cul210931_2093, Cul210931_2248, Cul210931_2251, gabD (Cul210931_0687). Alternatively: Succinate semialdehyde + NADP+ + H2O <=> Succinate + NADPH + H+ (R00714, EC 1.2.1.16, 1.2.1.79). Catalysed by succinate-semialdehyde dehydrogenase / glutarate-semialdehyde dehydrogenase: Cul210931_2093, Cul210931_2248, Cul210931_2251, gabD.

Further reactions:
Succinate <=> Fumarate. Quinone + Succinate <=> Hydroquinone + Fumarate (R02164, EC 1.3.5.1). Catalysed by succinate dehydrogenase flavoprotein subunit: sdhA (Cul210931_0290); succinate dehydrogenase iron-sulfur subunit: sdhB (Cul210931_0291); succinate dehydrogenase cytochrome b subunit: sdhC (Cul210931_0289).
Pyruvate => Acetyl-CoA. Acetyl-CoA + Formate <=> CoA + Pyruvate (R00212, EC 2.3.1.54). Catalysed by formate C-acetyltransferase: pflB (Cul210931_0299).
Pyruvate => (S)-2-Acetolactate. (S)-2-Acetolactate + CO2 <=> 2 Pyruvate (R00226, EC 2.2.1.6). Catalysed by acetolactate synthase I/II/III large subunit: ilvB (Cul210931_0941); acetolactate synthase I/III small subunit: ilvN (Cul210931_0942).
(S)-2-Acetolactate => (R)-Acetoin. (S)-2-Acetolactate <=> (R)-Acetoin + CO2 (R02948, EC 4.1.1.5). Catalysed by acetolactate decarboxylase: alsD (Cul210931_0836).
Succinyl-CoA <=> Succinate. Succinyl-CoA + Acetate <=> Acetyl-CoA + Succinate (R10343, EC 2.8.3.18). Catalysed by succinyl-CoA:acetate CoA-transferase: cat (Cul210931_1790).
